A KEGG organism pathway
Organism: Streptomyces sp. CdTB01 (Prokaryotes > Bacteria > Actinomycetota > Streptomyces)
Genes are placed on KEGG's reference pathway by orthology. The organism may not use every step.

Reactions
Homogentisate => 4-Maleylacetoacetate. Homogentisate + Oxygen <=> 4-Maleylacetoacetate (R02519, EC 1.13.11.5). Catalysed by homogentisate 1,2-dioxygenase: AS200_34815.
4-Fumarylacetoacetate => Fumarate + Acetoacetate. Acetoacetate + Fumarate <=> 4-Fumarylacetoacetate + H2O (R01364, EC 3.7.1.2). Catalysed by fumarylacetoacetase: AS200_20870.
Acrylonitrile => Acrylamide. Acrylamide <=> Acrylonitrile + H2O (R05379, EC 4.2.1.84). Catalysed by nitrile hydratase subunit alpha: AS200_27805; nitrile hydratase subunit beta: AS200_27795.
Acrylamide => Acrylic acid. Acrylic acid + Ammonia <=> Acrylamide + H2O (R05551, EC 3.5.1.4). Catalysed by amidase: AS200_07535, AS200_07970.
Phenylacetonitrile => 2-Phenylacetamide. Phenylacetonitrile + H2O <=> 2-Phenylacetamide (R07854, EC 4.2.1.84). Catalysed by nitrile hydratase subunit alpha: AS200_27805; nitrile hydratase subunit beta: AS200_27795.
2-Phenylacetamide => Phenylacetic acid. 2-Phenylacetamide + H2O <=> Phenylacetic acid + Ammonia (R02540, EC 3.5.1.4). Catalysed by amidase: AS200_07535, AS200_07970.

Name of this pathway: Styrene degradation - Streptomyces sp. CdTB01
KEGG pathway scx00643
Class: Metabolism > Xenobiotics biodegradation and metabolism
